AGORA2 Enterococcus faecalis B2687: Glutamate metabolism
Organism: Enterococcus faecalis B2687
6 reactions and 6 genes.

1. glutamate racemase (GLUR), EC 5.1.1.3
   D-Glutamate <-> L-glutamate  (cytosol)
   Genes: 1157389.3.1406.peg

2. L-Alanine Transaminase (ALATA_L), EC 2.6.1.2
   2-Oxoglutarate + L-alanine <-> L-glutamate + Pyruvate  (cytosol)
   Genes: 1157389.3.1590.peg

3. Glutamine Synthetase (GLNS), EC 6.3.1.2
   ATP + L-glutamate + Ammonium -> ADP + L-glutamine + proton + hydrogenphosphate  (cytosol)
   Genes: 1157389.3.2394_18.peg

4. L-Glutamate:NADP+ oxidoreductase (transaminating) (GLUOX), EC 1.4.1.13
   2 L-glutamate + Nicotinamide adenine dinucleotide phosphate <-> 2-Oxoglutarate + L-glutamine + proton + Nicotinamide adenine dinucleotide phosphate - reduced  (cytosol)
   Genes: (SOK_RS18710 or SOK_RS18610) and unknown gene

5. glutamate synthase (NADH2) (GLUSx), EC 1.4.1.13
   2-Oxoglutarate + L-glutamine + proton + Nicotinamide adenine dinucleotide - reduced -> 2 L-glutamate + Nicotinamide adenine dinucleotide  (cytosol)
   Genes: 1157389.3.2683_2.peg

6. 1-pyrroline-5-carboxylate dehydrogenase (P5CD), EC 1.5.1.12
   1-Pyrroline-5-carboxylate + 2 Water + Nicotinamide adenine dinucleotide -> L-glutamate + proton + Nicotinamide adenine dinucleotide - reduced  (cytosol)

Genes: 1157389.3.1590.peg, 1157389.3.2394_18.peg, SOK_RS18710, SOK_RS18610, 1157389.3.1406.peg, 1157389.3.2683_2.peg